Biosynthesis of unsaturated fatty acids in Desulfurococcus fermentans DSM 16532
Subsystem of Path2Models BMID000000142122, a genome-scale metabolic model of Desulfurococcus fermentans DSM 16532. It holds 2 reactions and 2 genes.
The model assigns no subsystems; reactions are grouped by the KEGG pathway of their KEGG reaction, so a group may be only a fragment of its pathway. Arrows are two-way because the pipeline did not curate directions.

1. R07763 (MNXR192_i), EC 1.1.1.100
   H(+) + 3-Oxostearoyl-[acp] + NADPH <=> 3-Hydroxyoctadecanoyl-[acp] + NADP(+)  (intracellular)
   Genes: DESFE_RS00140 [Desfe_0025] or DESFE_RS06055 [Desfe_1209]

2. R07759 (MNXR60504_i), EC 1.1.1.-, 1.1.1.211, 1.1.1.330
   H(+) + 3-oxooctadecanoyl-CoA(4-) + NADPH <=> 3-hydroxyoctadecanoyl-CoA(4-) + NADP(+)  (intracellular)
   Genes: DESFE_RS00140 [Desfe_0025] or DESFE_RS06055 [Desfe_1209]